Lactobacillus gastricus PS3 (Tjmoutinho/Lactobacillus), a genome-scale metabolic model of Limosilactobacillus gastricus PS3: subsystems with one or two reactions
The model file names no subsystems; reactions are grouped by the subsystem or pathway that their identifiers have in BiGG, VMH, KEGG or MetaCyc, so a group may be only a fragment of its pathway.

Sphingolipid metabolism
1. beta-D-Galactosyl-1,4-beta-D-glucosylceramide galactohydrolase (rxn11567_c), EC 3.2.1.23
   H2O + LacCer <=> Galactose + Glucocerebroside  (cytosol)
   Genes: 1144300_._3_._peg_._1392
2. beta-D-Galactosyl-1,4-beta-D-glucosylceramide galactohydrolase (rxn02409_c), EC 3.2.1.23
   H2O + LacCer <=> beta D-Galactose + Glucocerebroside  (cytosol)
   Genes: 1144300_._3_._peg_._1392

Limonene and pinene degradation
1. trans-2-Methyl-5-isopropylhexa-2,5-dienal dehydrogenase (rxn04271_c), EC 1.2.1.-
   H2O + NAD + trans-2-Methyl-5-isopropylhexa-2,5-dienal <=> NADH + 2 H+ + trans-2-Methyl-5-isopropylhexa-2,5-dienoic acid  (cytosol)
   Genes: 1144300_._3_._peg_._1114
2. cis-2-Methyl-5-isopropylhexa-2,5-dienal dehydrogenase (rxn04270_c), EC 1.2.1.-
   H2O + NAD + cis-2-Methyl-5-isopropylhexa-2,5-dienal <=> NADH + 2 H+ + cis-2-Methyl-5-isopropylhexa-2,5-dienoic acid  (cytosol)
   Genes: 1144300_._3_._peg_._1114

S-adenosyl-L-methionine cycle I
1. S-ribosylhomocysteine lyase (rxn05958_c), EC 4.4.1.21
   S-Ribosylhomocysteine => Homocysteine + 4-5-dihydroxy-2-3-pentanedione  (cytosol)
   Genes: 1144300_._3_._peg_._1370

Methane metabolism
1. ATP:D-fructose-6-phosphate 1-phosphotransferase (rxn00545_c), EC 2.7.1.11
   ATP + D-fructose-6-phosphate <=> ADP + H+ + D-fructose-1,6-bisphosphate  (cytosol)
   Genes: 1144300_._3_._peg_._1058
2. D-Fructose-1,6-bisphosphate 1-phosphohydrolase (rxn00549_c), EC 3.1.3.11
   H2O + D-fructose-1,6-bisphosphate => Phosphate + D-fructose-6-phosphate  (cytosol)
   Genes: 1144300_._3_._peg_._1690

superpathway of purines degradation in plants
1. Guanosine aminohydrolase (rxn01547_c), EC 3.5.4.15
   H2O + H+ + Guanosine <=> NH3 + Xanthosine  (cytosol)
   Genes: 1144300_._3_._peg_._1682

homospermidine biosynthesis
1. Spermidine:putrescine 4-aminobutyltransferase (propane-1,3-diamine-forming) (rxn01405_c), EC 2.5.1.44, 2.5.1.45
   Putrescine + Spermidine <=> 1,3-Propanediamine + Homospermidine  (cytosol)
   Genes: 1144300_._3_._peg_._1095

Tropane, piperidine and pyridine alkaloid biosynthesis
1. Putrescine:putrescine 4-aminobutyltransferase (ammonia-forming) (rxn00015_c), EC 2.5.1.44
   2 Putrescine <=> NH3 + Homospermidine  (cytosol)
   Genes: 1144300_._3_._peg_._1095

Phosphonate and phosphinate metabolism
1. CTP:ethanolamine-phosphate cytidylyltransferase (rxn02961_c), EC 2.7.7.14
   CTP + Ciliatine <=> PPi + H+ + CMPciliatine  (cytosol)
   Genes: 1144300_._3_._peg_._218

Taurine and hypotaurine metabolism
1. ATP:acetate phosphotransferase (rxn00225_c), EC 2.7.2.1, 2.7.2.15
   ATP + Acetate <=> ADP + Acetylphosphate  (cytosol)
   Genes: 1144300_._3_._peg_._21
2. acetyl-CoA:phosphate acetyltransferase (rxn00173_c), EC 2.3.1.8
   Phosphate + Acetyl-CoA <=> CoA + Acetylphosphate  (cytosol)
   Genes: 1144300_._3_._peg_._1577

2-deoxy-D-glucose 6-phosphate degradation
1. 2-deoxy-D-gluconate 3-dehydrogenase (rxn02842_c), EC 1.1.1.125
   NAD + 2-Deoxy-D-gluconate <=> NADH + H+ + 3-Dehydro-2-deoxy-D-gluconate  (cytosol)
   Genes: 1144300_._3_._peg_._1606 or 1144300_._3_._peg_._706

pyruvate fermentation to opines
1. N-(D-1-carboxyethyl)-beta-alanine:NAD+ oxidoreductase (beta-alanine-forming) (rxn00655_c), EC 1.5.1.26
   H2O + NAD + beta-Alanopine <=> NADH + Pyruvate + H+ + beta-Alanine  (cytosol)
   Genes: 1144300_._3_._peg_._53

Valine, leucine and isoleucine degradation
1. (2S,3S)-3-hydroxy-2-methylbutanoyl-CoA:NAD+ oxidoreductase (rxn02933_c), EC 1.1.1.178, 1.1.1.35
   NAD + 2-methyl-3-hydroxy-butyryl-CoA <=> NADH + H+ + 2-Methylacetoacetyl-CoA  (cytosol)
   Genes: 1144300_._3_._peg_._697 or 1144300_._3_._peg_._697
2. acetyl-CoA:propanoyl-CoA 2-C-acetyltransferase (rxn00676_c), EC 2.3.1.16, 2.3.1.9
   Acetyl-CoA + Propionyl-CoA <=> CoA + 2-Methylacetoacetyl-CoA  (cytosol)
   Genes: 1144300_._3_._peg_._600

Steroid biosynthesis
1. rxn07312 (rxn07312_c), EC 2.1.1.41
   S-Adenosyl-L-methionine + Cycloartenol <=> S-Adenosyl-homocysteine + H+ + 24-Methylenecycloartanol  (cytosol)
   Genes: 1144300_._3_._peg_._54
2. S-Adenosyl-L-methionine:zymosterol C-methyltransferase (rxn03063_c), EC 2.1.1.41
   S-Adenosyl-L-methionine + Zymosterol <=> S-Adenosyl-homocysteine + H+ + Fecosterol  (cytosol)
   Genes: 1144300_._3_._peg_._54

fructan biosynthesis
1. sucrose:sucrose 1'-beta-D-fructosyltransferase (rxn00012_c), EC 2.4.1.99
   2 Sucrose <=> D-Glucose + 1F-beta-D-Fructosylsucrose  (cytosol)
   Genes: 1144300_._3_._peg_._1400

citrate lyase activation
1. ATP:3'-dephospho-CoA 5-triphosphoribosyltransferase (rxn09320_c), EC 2.4.2.52, 2.7.8.25
   ATP + Dephospho-CoA <=> Adenine + 2'-(5''-triphosphoribosyl)-3'-dephospho-CoA  (cytosol)
   Genes: 1144300_._3_._peg_._680

Clavulanic acid biosynthesis
1. rxn03762 (rxn03762_c), EC 2.5.1.66
   L-Arginine + Glyceraldehyde3-phosphate <=> Phosphate + H+ + L-N2-(2-Carboxyethyl)arginine  (cytosol)
   Genes: 1144300_._3_._peg_._465

Aminobenzoate degradation
1. Acylamide aminohydrolase (rxn03869_c), EC 3.5.1.4
   H2O + Benzamide => NH3 + Benzoate  (cytosol)
   Genes: 1144300_._3_._peg_._596

Synthesis and degradation of ketone bodies
1. acetyl-CoA:acetoacetyl-CoA C-acetyltransferase (thioester-hydrolysing, carboxymethyl-forming) (rxn01454_c), EC 2.3.3.10, 4.1.3.5
   H2O + Acetyl-CoA + Acetoacetyl-CoA => CoA + H+ + HMG-CoA  (cytosol)
   Genes: 1144300_._3_._peg_._1192

Lipoic acid metabolism
1. ATP:lipoate adenylyltransferase (rxn07584_c), EC 2.7.7.63
   ATP + Lipoate <=> PPi + Lipoyl-AMP  (cytosol)
   Genes: 1144300_._3_._peg_._1664 or 1144300_._3_._peg_._271 or 1144300_._3_._peg_._736

succinoglycan biosynthesis
1. UDP galactose:undecaprenyl-phosphate galactose phosphotransferase (rxn01119_c), EC 2.7.8.6
   UDP-galactose + Undecaprenylphosphate <=> UMP + alpha-D-Galactosyl-diphosphoundecaprenol  (cytosol)
   Genes: 1144300_._3_._peg_._1227 or 1144300_._3_._peg_._1525

Polycyclic aromatic hydrocarbon degradation
1. rxn03921 (rxn03921_c), EC 1.2.1.-
   H2O + NAD + 1-Hydroxy-2-naphthaldehyde <=> NADH + 2 H+ + 1-Hydroxy-2-naphthoate  (cytosol)
   Genes: 1144300_._3_._peg_._1114
2. 2-formylbenzoate:NAD+ oxidoreductase (rxn03915_c), EC 1.2.1.78
   H2O + NAD + o-Formylbenzoic acid <=> NADH + 2 H+ + Phthalate  (cytosol)
   Genes: 1144300_._3_._peg_._1114

Lysine degradation
1. 6-Amino-2-oxohexanoate cyclation (rxn02916_c)
   2-Oxo-6-aminocaproate => H2O + H+ + delta1-Piperideine-2-carboxylate  (cytosol)
2. N2-(D-1-carboxylethyl)-L-lysine:NADP+ oxidoreductase (L-lysine-forming) (rxn00314_c), EC 1.5.1.16
   H2O + NADP + Lysopine <=> NADPH + Pyruvate + L-Lysine + H+  (cytosol)
   Genes: 1144300_._3_._peg_._713

Chloroalkane and chloroalkene degradation
1. trans-3-Chloro-2-propene-1-ol:NAD+ oxidoreductase (rxn14054_c), EC 1.1.1.1
   NAD + trans-3-Chloro-2-propene-1-ol <=> NADH + H+ + 3-Chloroallyl aldehyde  (cytosol)
   Genes: 1144300_._3_._peg_._1157 or 1144300_._3_._peg_._1547 or 1144300_._3_._peg_._726 or 1144300_._3_._peg_._727 or 1144300_._3_._peg_._818 or 1144300_._3_._peg_._833
2. cis-3-Chloro-2-propene-1-ol:NAD+ oxidoreductase (rxn14089_c), EC 1.1.1.1
   NAD + cis-3-Chloro-2-propene-1-ol <=> NADH + H+ + cis-3-Chloroallyl aldehyde  (cytosol)
   Genes: 1144300_._3_._peg_._1157 or 1144300_._3_._peg_._1547 or 1144300_._3_._peg_._726 or 1144300_._3_._peg_._727 or 1144300_._3_._peg_._818 or 1144300_._3_._peg_._833

Flavone and flavonol biosynthesis
1. S-Adenosyl-L-methionine:5,7,4'-trihydroxyflavone 4'-O-methyltransferase (rxn02548_c), EC 2.1.1.75
   S-Adenosyl-L-methionine + Apigenin <=> S-Adenosyl-homocysteine + H+ + Acacetin  (cytosol)
   Genes: 1144300_._3_._peg_._1267

Carbon fixation in photosynthetic organisms
1. Sedoheptulose 1,7-bisphosphate 1-phosphohydrolase (rxn01345_c), EC 3.1.3.11, 3.1.3.37
   H2O + Sedoheptulose 1,7-bisphosphate => Phosphate + Sedoheptulose7-phosphate  (cytosol)
   Genes: 1144300_._3_._peg_._1690
2. D-fructose-6-phosphate D-erythrose-4-phosphate-lyase (adding phosphate; acetyl-phosphate-forming) (rxn00548_c), EC 4.1.2.22
   Phosphate + D-fructose-6-phosphate => H2O + Acetylphosphate + D-Erythrose4-phosphate  (cytosol)
   Genes: 1144300_._3_._peg_._308

rubber biosynthesis
1. Farnesyl diphosphate:Isopentenyl diphosphate farnesyl cistransferase (rxn03843_c), EC 2.5.1.-
   Isopentenyldiphosphate + Farnesyldiphosphate => PPi + H+ + trans,trans,cis-Geranylgeranyl diphosphate  (cytosol)
   Genes: 1144300_._3_._peg_._1636

sophoraflavanone G biosynthesis
1. dimethylallyl-diphosphate:leachianone-G 2''-dimethylallyltransferase (rxn14090_c), EC 2.5.1.71
   DMAPP + Leachianone G <=> PPi + H+ + Sophoraflavanone G  (cytosol)
   Genes: 1144300_._3_._peg_._181

heterolactic fermentation
1. rxn11040 (rxn11040_c), EC 1.1.1.343, 1.1.1.44
   NAD + 6-Phospho-D-gluconate <=> NADH + CO2 + D-Ribulose5-phosphate  (cytosol)
   Genes: 1144300_._3_._peg_._327

ATP biosynthesis
1. F(1)-ATPase (rxn10042_c), EC 3.6.3.14, 7.1.2.2
   ADP [cytosol] + Phosphate [cytosol] + 4 H+ [extracellular] <=> H2O [cytosol] + ATP [cytosol] + 3 H+ [cytosol]
   Genes: 1144300_._3_._peg_._666 and 1144300_._3_._peg_._667 and 1144300_._3_._peg_._668 and 1144300_._3_._peg_._669 and 1144300_._3_._peg_._670

D-Alanine metabolism
1. alanine racemase (rxn00283_c), EC 5.1.1.1
   L-Alanine <=> D-Alanine  (cytosol)
   Genes: 1144300_._3_._peg_._142 or 1144300_._3_._peg_._1402
2. D-AlanineD-Alanine ligase (ADP-forming) (rxn00851_c), EC 6.3.2.4
   ATP + 2 D-Alanine => ADP + Phosphate + H+ + Ala-Ala  (cytosol)

Citrate cycle (TCA cycle)
1. (S)-malate hydro-lyase (fumarate-forming) (rxn00799_c), EC 4.2.1.2
   L-Malate <=> H2O + Fumarate  (cytosol)
   Genes: 1144300_._3_._peg_._1356
2. acetyl-CoA:oxaloacetate C-acetyltransferase (thioester-hydrolysing) (rxn00256_c), EC 2.3.3.1, 2.3.3.16, 2.3.3.3
   H2O + Acetyl-CoA + Oxaloacetate => CoA + H+ + Citrate  (cytosol)
   Genes: 1144300_._3_._peg_._948

Lipopolysaccharide biosynthesis
1. CTP:3-deoxy-D-manno-octulosonate cytidylyltransferase (rxn02405_c), EC 2.7.7.38
   CTP + KDO => PPi + H+ + CMP-KDO  (cytosol)
   Genes: 1144300_._3_._peg_._1635

superpathway of methylglyoxal degradation
1. D-lactate dehydrogenase (rxn08783_c), EC 1.1.-.-, 1.1.2.4, 1.1.5.-
   D-Lactate + Ubiquinone-8 => Pyruvate + Ubiquinol-8  (cytosol)
   Genes: 1144300_._3_._peg_._1146 or 1144300_._3_._peg_._1644 or 1144300_._3_._peg_._1765

aerobic respiration I (cytochrome c)
1. dihydronicotinamide adenine dinucleotide-coenzyme Q reductase (rxn08975_c), EC 1.6.5.2, 1.6.5.3, 1.6.5.9
   NADH + H+ + Ubiquinone-8 => NAD + Ubiquinol-8  (cytosol)
   Genes: 1144300_._3_._peg_._1590

dibenzothiophene desulfurization
1. 2'-hydroxybiphenyl-2-sulfinate sulfohydrolase (rxn05060_c), EC 3.13.1.3
   H2O + 2'-Hydroxybiphenyl-2-sulfinate <=> Sulfite + 2-Biphenylol  (cytosol)
   Genes: 1144300_._3_._peg_._802

lactose degradation II
1. 3-Ketolactose galactohydrolase (rxn03273_c), EC 3.2.1.23
   H2O + 3-Ketolactose <=> beta-D-Glucose + 3-Keto-beta-D-galactose  (cytosol)
   Genes: 1144300_._3_._peg_._1392

acetoin degradation
1. acetyl-CoA:acetoin O-acetyltransferase (rxn09953_c), EC 2.3.1.190
   NAD + CoA + ACTN <=> NADH + Acetyl-CoA + H+ + Acetaldehyde  (cytosol)
   Genes: (1144300_._3_._peg_._1626 or 1144300_._3_._peg_._1627) and 1144300_._3_._peg_._1628 and 1144300_._3_._peg_._1629 and 1144300_._3_._peg_._1630

Toluene degradation
1. (3S)-3-Hydroxyacyl-CoA:NAD+ oxidoreductase (rxn03860_c), EC 1.1.1.35
   NAD + (Hydroxymethylphenyl)succinyl-CoA <=> NADH + H+ + Benzoylsuccinyl-CoA  (cytosol)
   Genes: 1144300_._3_._peg_._697

Carotenoid biosynthesis
1. violaxanthin-neoxanthin isomerase (epoxide-opening) (rxn04757_c), EC 5.3.99.9
   Violaxanthin <=> Neoxanthin  (cytosol)
   Genes: 1144300_._3_._peg_._1191 or 1144300_._3_._peg_._13 or 1144300_._3_._peg_._1388
2. violaxanthin-neoxanthin isomerase (epoxide-opening) (rxn04760_c), EC 5.3.99.9
   9'-cis-Neoxanthin <=> 9-cis-Violaxanthin  (cytosol)
   Genes: 1144300_._3_._peg_._1191 or 1144300_._3_._peg_._13 or 1144300_._3_._peg_._1388

Cyanoamino acid metabolism
1. (Z)-phenylacetaldehyde-oxime hydro-lyase (rxn07454_c), EC 4.99.1.7
   (Z)-Phenylacetaldehyde oxime <=> H2O + Benzyl cyanide  (cytosol)
   Genes: 1144300_._3_._peg_._142

Metabolism of xenobiotics by cytochrome P450
1. Trichloroethanol:NAD+ oxidoreductase (rxn04908_c), EC 1.1.1.1
   NADH + H+ + Chloral hydrate <=> H2O + NAD + Trichloroethanol  (cytosol)
   Genes: 1144300_._3_._peg_._1157 or 1144300_._3_._peg_._1547 or 1144300_._3_._peg_._726 or 1144300_._3_._peg_._727 or 1144300_._3_._peg_._818 or 1144300_._3_._peg_._833

Glycosphingolipid biosynthesis - ganglio series
1. CMP-N-acetylneuraminate:alpha-N-acetylneuraminyl-2,3-beta-D-galactoside alpha-2,8-N-acetylneuraminyltransferase (rxn06735_c), EC 2.4.99.8
   CMP-N-acetylneuraminate + GM3 <=> CMP + H+ + GD3  (cytosol)
   Genes: 1144300_._3_._peg_._842
2. D-Galactosyl-N-acetyl-D-galactosaminyl-(N-acetylneuraminyl)-D- galactosyl-D-glucosylceramide galactohydrolase (rxn11612_c), EC 3.2.1.23
   H2O + GM1 <=> Galactose + GM2  (cytosol)
   Genes: 1144300_._3_._peg_._1392

Benzoate degradation
1. 4-Carboxymuconolactone carboxy-lyase (rxn02483_c), EC 4.1.1.44
   H+ + 4-Carboxymuconolactone => CO2 + 3-oxoadipate-enol-lactone  (cytosol)
   Genes: 1144300_._3_._peg_._1153 or 1144300_._3_._peg_._1154 or 1144300_._3_._peg_._1264
2. 4-hydroxybenzoate,NADPH:oxygen oxidoreductase (1-hydroxylating, decarboxylating) (rxn00963_c), EC 1.14.13.64
   H2O + NADP + CO2 + Quinol => NADPH + O2 + 2 H+ + 4-Hydroxybenzoate  (cytosol)

L-methionine salvage from L-homocysteine
1. S-methylmethionine homocysteine transmethylase (rxn08703_c), EC 2.1.1.10
   Homocysteine + S-Methyl-L-methionine <=> 2 L-Methionine + H+  (cytosol)
   Genes: 1144300_._3_._peg_._26

long-chain fatty acid activation
1. acyl-coenzyme A ligase (rxn09449_c), EC 6.2.1.3
   ATP + CoA + ocdca => PPi + AMP + H+ + strcoa  (cytosol)
   Genes: 1144300_._3_._peg_._207
2. acyl-coenzyme A ligase (rxn05736_c), EC 6.2.1.3
   ATP + CoA + Myristic acid => PPi + AMP + H+ + Myristoyl-CoA  (cytosol)
   Genes: 1144300_._3_._peg_._207

L-lysine biosynthesis V
1. rxn04658 (rxn04658_c), EC 1.2.1.-
   NADPH + H+ + N2-Acetyl-L-aminoadipyl-delta-phosphate => NADP + Phosphate + N2-Acetyl-L-aminoadipate semialdehyde  (cytosol)
   Genes: 1144300_._3_._peg_._1114

Sesquiterpenoid and triterpenoid biosynthesis
1. (2E,6E)-farnesyl-diphosphate lyase [(3E,6E)-alpha-farnesene-forming] (rxn14294_c), EC 4.2.3.46
   Farnesyldiphosphate <=> PPi + H+ + alpha-Farnesene  (cytosol)
   Genes: 1144300_._3_._peg_._576 or 1144300_._3_._peg_._577

Drug metabolism - other enzymes
1. 5-fluorouridine monophosphate:diphosphate phospho-alpha-D-ribosyl-transferase (rxn11759_c), EC 2.4.2.10
   PRPP + 5-FU <=> PPi + 5-Fluorouridine monophosphate  (cytosol)
   Genes: 1144300_._3_._peg_._1256
2. 5'-deoxy-5-fluorocytidine aminohydrolase (rxn11749_c), EC 3.5.4.5
   H2O + H+ + 5'-Deoxy-5-fluorocytidine <=> NH3 + Doxifluridine  (cytosol)
   Genes: 1144300_._3_._peg_._845

Styrene degradation
1. AMID5 (rxn03839_c), EC 3.5.1.4
   H2O + Acrylamide => NH3 + Acrylate  (cytosol)
   Genes: 1144300_._3_._peg_._596

C5-Branched dibasic acid metabolism
1. methyloxaloacetate carboxy-lyase (2-oxobutanoate-forming) (rxn00736_c), EC 4.1.1.3
   CO2 + 2-Oxobutyrate <=> H+ + Methyloxaloacetate  (cytosol)
   Genes: 1144300_._3_._peg_._1004

Tyrosine metabolism
1. 3,4-Dihydroxyphenylethyleneglycol:NAD+ oxidoreductase (rxn03333_c), EC 1.1.1.1
   NAD + 3,4-Dihydroxyphenylethyleneglycol <=> NADH + H+ + 3,4-Dihydroxymandelaldehyde  (cytosol)
   Genes: 1144300_._3_._peg_._1157 or 1144300_._3_._peg_._1547 or 1144300_._3_._peg_._726 or 1144300_._3_._peg_._727 or 1144300_._3_._peg_._818 or 1144300_._3_._peg_._833

sedoheptulose bisphosphate bypass
1. ATP:Sedoheptulose 7-phosphate 1-phosphotransferase (rxn01343_c), EC 2.7.1.11
   ATP + Sedoheptulose7-phosphate <=> ADP + H+ + Sedoheptulose 1,7-bisphosphate  (cytosol)
   Genes: 1144300_._3_._peg_._1058

pentose phosphate pathway (oxidative branch) I
1. D-glucose-6-phosphate:NADP+ 1-oxidoreductase (rxn00604_c), EC 1.1.1.363, 1.1.1.49
   NADP + D-glucose-6-phosphate <=> NADPH + H+ + 6-phospho-D-glucono-1-5-lactone  (cytosol)
   Genes: 1144300_._3_._peg_._325

2'-deoxymugineic acid phytosiderophore biosynthesis
1. S-adenosyl-L-methionine:S-adenosyl-L-methionine 3-amino-3-carboxypropyltransferase (rxn00055_c), EC 2.5.1.43
   3 S-Adenosyl-L-methionine <=> 4 H+ + 3 5-Methylthioadenosine + Nicotianamine  (cytosol)
   Genes: 1144300_._3_._peg_._241

superpathway of pentose and pentitol degradation
1. D-Arabinonate hydro-lyase (rxn02172_c), EC 4.2.1.5
   D-Arabinonate <=> H2O + 2-Dehydro-3-deoxy-D-xylonate  (cytosol)
   Genes: 1144300_._3_._peg_._1421

poly(ribitol phosphate) wall teichoic acid biosynthesis I (B. subtilis)
1. UDP-N-acetyl-D-mannosamine:N-acetyl-beta-D-glucosaminyldiphosphoundecaprenol beta-1,4-N-acetylmannosaminyltransferase (rxn03852_c), EC 2.4.1.187
   UDP-N-acetyl-D-mannosamine + Undecaprenyl diphospho N-acetyl-glucosamine => UDP + N-Acetyl-beta-D-mannosaminyl-1,4-N-acetyl-D- glucosaminyldiphosphoundecaprenol  (cytosol)

superpathway of chorismate metabolism
1. 1,4-dihydroxy-2-naphthoate octaprenyltransferase (rxn08333_c), EC 2.5.1.74
   1-4-Dihydroxy-2-naphthoate + Farnesylfarnesylgeraniol => CO2 + PPi + 2-Demethylmenaquinol 8  (cytosol)
2. S-adenosylmethione:2-demthylmenaquinole methyltransferase (menaquinone 8) (rxn08130_c), EC 2.1.1.163
   S-Adenosyl-L-methionine + 2-Demethylmenaquinol 8 => S-Adenosyl-homocysteine + H+ + Menaquinol 8  (cytosol)

superpathway of branched chain amino acid biosynthesis
1. ketol-acid reductoisomerase (2-Acetolactate) (rxn08764_c), EC 1.1.1.86
   NADPH + H+ + 2-Aceto-2-hydroxybutanoate => NADP + 2,3-Dihydroxy-3-methylvalerate  (cytosol)

L-leucine degradation I
1. 4-methyl-2-oxopentanoate:NAD+ oxidoreductase (CoA-mehtylpropanoylating) (rxn01207_c), EC 1.2.1.25
   NAD + CoA + 4MOP => NADH + CO2 + Isovaleryl-CoA  (cytosol)

enterobacterial common antigen biosynthesis
1. UDP-N-acetyl-D-glucosamine:undecaprenyl-phosphate N-acetyl-D-glucosamine phosphotransferase (rxn08040_c), EC 2.7.8.33
   UDP-N-acetylglucosamine + Undecaprenylphosphate => UMP + Undecaprenyl diphospho N-acetyl-glucosamine  (cytosol)

L-isoleucine degradation I
1. (S)-3-methyl-2-oxopentanoate:NAD+ 2-oxidoreductase (CoA-methylbutanoylating) (rxn02269_c), EC 1.2.1.-, 1.2.1.25
   NAD + CoA + 3MOP => NADH + CO2 + 2-Methylbutyryl-CoA  (cytosol)